Xenobiotics metabolism in Escherichia coli O104 H4 str Ec11 4988
Subsystem of AGORA2 Escherichia coli O104 H4 str Ec11 4988, a genome-scale metabolic model of Escherichia coli O104 H4 str Ec11 4988, version 2.01. It holds 34 reactions and 44 genes.

- 2-Aryl-2-methylmalonate + proton ⇌ 2-Arylpropionate + Carbon dioxide in the cytosol. 2-Aryl-2-methylmalonate carboxy-lyase, encoded by BAE65_RS13175 or WP_001283505.1.
- Aldophosphamide + proton + Nicotinamide adenine dinucleotide - reduced ⇌ Alcophosphamide + Nicotinamide adenine dinucleotide in the cytosol. alcophosphamide:NAD+ oxidoreductase, encoded by BAE65_RS24110 or WP_000737352.1 or BAE65_RS07600 or WP_000061766.1 or BAE65_RS29010 or BAE65_RS19990 or WP_001386983.1 or BAE65_RS00535 or BAE65_RS21835 or BAE65_RS06180.
- Water + Nicotinamide adenine dinucleotide + o-Formylbenzoic acid ⇌ 2 proton + Nicotinamide adenine dinucleotide - reduced + Phthalate in the cytosol. 2-carboxybenzaldehyde dehydrogenase, encoded by BAE65_RS18990 or WP_000799956.1 or WP_001289162.1.
- Cyclohexylamine + Water + O2 → Cyclohexanone + Hydrogen peroxide + Ammonium in the cytosol. Cyclohexylamine:oxygen oxidoreductase (deaminating), encoded by WP_001094498.1 or BAE65_RS14200.
- (1-Hydroxycyclohexan-1-yl)acetyl-CoA ⇌ Acetyl-CoA + Cyclohexanone + proton in the cytosol. (1-Hydroxycyclohexan-1-yl)acetyl-CoA cyclohexanone-lyase, encoded by BAE65_RS00665 or WP_001013499.1.
- cis-3-Chloro-2-propene-1-ol + Nicotinamide adenine dinucleotide ⇌ cis-3-Chloroallyl aldehyde + proton + Nicotinamide adenine dinucleotide - reduced in the cytosol. cis-3-Chloro-2-propene-1-ol:NAD+ oxidoreductase, encoded by BAE65_RS24110 or WP_000737352.1 or BAE65_RS07600 or BAE65_RS29010 or WP_000061766.1 or BAE65_RS19990 or WP_001386983.1 or BAE65_RS00535 or BAE65_RS21835 or BAE65_RS06180.
- 3,4-Dichloroaniline + Malonyl-CoA ⇌ N-(3,4-Dichlorophenyl)-malonamate + Coenzyme A in the cytosol. Malonyl-CoA:3,4-dichloroaniline N-malonyltransferase, encoded by WP_000187905.1 or BAE65_RS07525.
- Dichloromethane + Water ⇌ 2 Hydrochloric Acid + formaldehyde in the cytosol. Dichloromethane chloride-lyase (chloride-hydrolysing), encoded by BAE65_RS17110 or BAE65_RS21455 or WP_000281680.1.
- formaldehyde + Mycothiol + Nicotinamide adenine dinucleotide ⇌ proton + Nicotinamide adenine dinucleotide - reduced + S-Formylmycothiol in the cytosol. formaldehyde:NAD+ oxidoreductase (mycothiol-formylating), encoded by BAE65_RS18990 or WP_000799956.1 or WP_001289162.1.
- 5,6-Dihydro-5-fluorouracil + Water ⇌ alpha-Fluoro-beta-ureidopropionic acid + proton in the cytosol. 5,6-dihydro-5-fluorouracil amidohydrolase, encoded by BAE65_RS26295 or BAE65_RS23500 or BAE65_RS26270 or BAE65_RS20415.
- 5-Deoxy-5-fluorocytidine + Water + proton ⇌ 5-Deoxy-5-fluorouridine + Ammonium in the cytosol. 5-deoxy-5-fluorocytidine aminohydrolase, encoded by BAE65_RS01545.
- Water + N-Formimino-L-aspartate ⇌ N-Formyl-L-aspartate + Ammonium in the cytosol. N-Formimino-L-aspartate iminohydrolase, encoded by BAE65_RS01480.
- 5-Fluorodeoxyuridine + ATP ⇌ 5-Fluorodeoxyuridine monophosphate + ADP in the cytosol. ATP:5-fluorodeoxyuridine 5-phosphotransferase, encoded by WP_001173673.1.
- 5-Fluorouridine + ATP ⇌ 5-Fluorouridine monophosphate + ADP in the cytosol. ATP:5-fluorouridine 5-phosphotransferase, encoded by WP_000808376.1 or BAE65_RS15275.
- 5-Fluorouracil + proton + 5-Phospho-alpha-D-ribose 1-diphosphate ⇌ 5-Fluorouridine monophosphate + Diphosphate in the cytosol. 5-fluorouridine monophosphate:diphosphate phospho-alpha-D-ribosyl-transferase, encoded by BAE65_RS12750 or WP_000334218.1.
- ATP + Guanidinoethyl methyl phosphate ⇌ ADP + proton + N-Phosphoguanidinoethyl methyl phosphate in the cytosol. ATP:guanidinoethyyl-methyl-phosphate phosphotransferase, encoded by WP_000529576.1 or BAE65_RS13810.
- 4-Hydroxybenzoylformate + proton ⇌ 4-Hydroxybenzaldehyde (iJN746) + Carbon dioxide in the cytosol. 4-Hydroxybenzoylformate carboxy-lyase, encoded by BAE65_RS09700.
- Chloral Hydrate + proton + Nicotinamide adenine dinucleotide - reduced → Trichloroethanol + Water + Nicotinamide adenine dinucleotide in the cytosol. Trichloroethanol:NAD+ Oxidoreductase (EC 1.1.1.1), encoded by BAE65_RS07600 or BAE65_RS29010 or WP_000061766.1 or BAE65_RS19990 or WP_001386983.1 or BAE65_RS24110 or WP_000737352.1 or BAE65_RS06180 or BAE65_RS00535 or BAE65_RS21835.
- 2-Hydroxy-4-hydroxymethyl-benzaldehyde + Water + Nicotinamide adenine dinucleotide ⇌ 4-Hydroxymethylsalicylate + 2 proton + Nicotinamide adenine dinucleotide - reduced in the cytosol. 4-Hydroxymethylsalicylaldehyde: NAD+ Oxidoreductase, encoded by BAE65_RS18990 or WP_000799956.1 or WP_001289162.1.
- 1-Hydroxy-2-naphthaldehyde + Water + Nicotinamide adenine dinucleotide ⇌ 1-Hydroxy-2-naphthoate + 2 proton + Nicotinamide adenine dinucleotide - reduced in the cytosol. 1-Hydroxy-2-naphthaldehyde: NAD+ Oxidoreductase, encoded by BAE65_RS18990 or WP_000799956.1 or WP_001289162.1.
- 6-Oxo-2-hydroxycyclohexane-1-carboxyl-CoA + Water ⇌ 3-Hydroxypimelyl-CoA + proton in the cytosol. 2-hydroxy-6-oxocyclohexane-1-carbonyl-CoA hydrolase (decyclizing), encoded by BAE65_RS11985 or BAE65_RS00680.
- 4-Hydroxy-5-phenyltetrahydro-1,3-oxazin-2-one + Nicotinamide adenine dinucleotide ⇌ 5-Phenyl-1,3-oxazinane-2,4-dione + proton + Nicotinamide adenine dinucleotide - reduced in the cytosol. 4-hydroxy-5-phenyltetrahydro-1,3-oxazin-2-one:NAD+ oxidoreductase, encoded by WP_001386983.1 or BAE65_RS19990 or WP_000061766.1 or BAE65_RS29010 or BAE65_RS07600 or WP_000737352.1 or BAE65_RS24110 or BAE65_RS06180 or BAE65_RS21835 or BAE65_RS00535.
- 3-Isopropylbut-3-enoyl-CoA + Water ⇌ 3-Isopropylbut-3-enoic acid + Coenzyme A + 2 proton in the cytosol. 3-Isopropylbut-3-enoyl-CoA thioesterase, encoded by BAE65_RS11985 or BAE65_RS00680.
- 2-Oxocyclohexane-1-carbonyl-CoA + Water ⇌ 2 proton + Pimeloyl-CoA in the cytosol. 2-Ketocyclohexane-1-carboxyl-CoA Hydrolase, encoded by BAE65_RS11985 or BAE65_RS00680.
- ATP + Deoxy-5-methylcytidylate ⇌ 5-Methyldeoxycytidine diphosphate + ADP in the cytosol. ATP:5-methyldeoxycytidine-5-phosphate phosphotransferase, encoded by WP_000224573.1.
- Water + 2-Hydroxy-3-methylbenzaldehyde + Nicotinamide adenine dinucleotide ⇌ 3-Methylsalicylate + 2 proton + Nicotinamide adenine dinucleotide - reduced in the cytosol. 3-Methylsalicylaldehyde: NAD+ Oxidoreductase, encoded by BAE65_RS18990 or WP_000799956.1 or WP_001289162.1.
- 1-Naphthaldehyde + Water + Nicotinamide adenine dinucleotide ⇌ alpha-Naphthoic acid + 2 proton + Nicotinamide adenine dinucleotide - reduced in the cytosol. 1-Naphthaldehyde: NAD+ Oxidoreductase, encoded by WP_001289162.1 or WP_000799956.1 or BAE65_RS18990.
- 2-Naphthaldehyde + Water + Nicotinamide adenine dinucleotide ⇌ beta-Naphthoic acid + 2 proton + Nicotinamide adenine dinucleotide - reduced in the cytosol. 2-Naphthaldehyde: NAD+ Oxidoreductase, encoded by WP_000799956.1 or BAE65_RS18990 or WP_001289162.1.
- Water + Penicillin ⇌ proton + Penicilloic acid in the cytosol. Penicillin hydrolase, encoded by BAE65_RS23500 or BAE65_RS26270 or BAE65_RS20415 or BAE65_RS26295.
- Water + Penicillin G → Benzylpenicilloic acid + proton in the cytosol. Penicillin G Hydrolase, encoded by BAE65_RS26295 or BAE65_RS20415 or BAE65_RS23500 or BAE65_RS26270.
- 2-Phenyl-1,3-propanediol monocarbamate + Nicotinamide adenine dinucleotide ⇌ 3-Carbamoyl-2-phenylpropionaldehyde + proton + Nicotinamide adenine dinucleotide - reduced in the cytosol. 2-phenyl-1,3-propanediol monocarbamate:NAD+ oxidoreductase, encoded by BAE65_RS06180 or BAE65_RS00535 or BAE65_RS21835 or BAE65_RS07600 or BAE65_RS29010 or WP_000061766.1 or WP_001386983.1 or BAE65_RS19990 or BAE65_RS24110 or WP_000737352.1.
- Nicotinamide adenine dinucleotide + trans-3-Chloro-2-propene-1-ol ⇌ proton + Nicotinamide adenine dinucleotide - reduced + trans-3-Chloroallyl aldehyde in the cytosol. trans-3-Chloro-2-propene-1-ol:NAD+ oxidoreductase, encoded by BAE65_RS21835 or BAE65_RS00535 or BAE65_RS06180 or BAE65_RS24110 or WP_000737352.1 or WP_000061766.1 or BAE65_RS29010 or BAE65_RS07600 or BAE65_RS19990 or WP_001386983.1.
- 6-Thioinosine 5-monophosphate + Water + Nicotinamide adenine dinucleotide ⇌ 6-Thioxanthine 5-monophosphate + proton + Nicotinamide adenine dinucleotide - reduced in the cytosol. 6-thioinosine 5-monophosphate:NAD+ oxidoreductase, encoded by WP_001299507.1.
- ATP + Viomycin ⇌ ADP + proton + O-Phosphoviomycin in the cytosol. ATP:viomycin O-phosphotransferase, encoded by BAE65_RS22730 or WP_000002907.1.

Genes: BAE65_RS13175, WP_001283505.1, BAE65_RS24110, WP_000737352.1, BAE65_RS07600, WP_000061766.1, BAE65_RS29010, BAE65_RS19990, WP_001386983.1, BAE65_RS00535, BAE65_RS21835, BAE65_RS06180, BAE65_RS18990, WP_000799956.1, WP_001289162.1, WP_001094498.1, BAE65_RS14200, WP_000187905.1, BAE65_RS07525, BAE65_RS17110, BAE65_RS21455, WP_000281680.1, BAE65_RS26295, BAE65_RS23500, BAE65_RS26270, BAE65_RS20415, BAE65_RS01545, BAE65_RS01480, WP_001173673.1, WP_000808376.1, BAE65_RS15275, BAE65_RS12750, WP_000334218.1, WP_000529576.1, BAE65_RS13810, BAE65_RS09700, BAE65_RS00665, WP_001013499.1, BAE65_RS11985, BAE65_RS00680, WP_000224573.1, WP_001299507.1, BAE65_RS22730, WP_000002907.1